KBase model GCF_000191545.1: Phenylalanine, tyrosine and tryptophan biosynthesis
Organism: Lactobacillus amylovorus
11 reactions.
The model file names no subsystems; reactions are grouped by the subsystem or pathway that their identifiers have in BiGG, VMH, KEGG or MetaCyc, so a group may be only a fragment of its pathway.

1. N-(5-Phospho-D-ribosyl)anthranilate:pyrophosphate phosphoribosyl-transferase (rxn00791_c0), EC 2.4.2.18
   Anthranilate + PRPP → PPi + H+ + N-5-phosphoribosyl-anthranilate  (cytosol)
   KEGG R01073

2. N-(5-Phospho-beta-D-ribosyl)anthranilate ketol-isomerase (rxn02508_c0), EC 5.3.1.24
   N-5-phosphoribosyl-anthranilate → 1-(2-carboxyphenylamino)-1-deoxyribulose 5-phosphate  (cytosol)
   KEGG R03509

3. 1-(2-Carboxyphenylamino)-1-deoxy-D-ribulose-5-phosphate carboxy-lyase(cyclizing) (rxn02507_c0), EC 4.1.1.48
   H+ + 1-(2-carboxyphenylamino)-1-deoxyribulose 5-phosphate → H2O + CO2 + Indoleglycerol phosphate  (cytosol)
   KEGG R03508

4. Phosphoenolpyruvate:D-erythrose-4-phosphate C-(1-carboxyvinyl)transferase (phosphate hydrolysing, 2-carboxy-2-oxoethyl-forming) (rxn01332_c0), EC 2.5.1.54, 4.1.2.15
   H2O + Phosphoenolpyruvate + D-Erythrose4-phosphate → Phosphate + DAHP  (cytosol)
   KEGG R01826

5. 2-Dehydro-3-deoxy-D-arabino-heptonate 7-phosphate phosphate-lyase (cyclyzing) (rxn02212_c0), EC 4.2.3.4
   DAHP → Phosphate + 5-Dehydroquinate  (cytosol)
   KEGG R03083

6. 3-Dehydroquinate hydro-lyase (rxn02213_c0), EC 4.2.1.10
   5-Dehydroquinate → H2O + 3-Dehydroshikimate  (cytosol)
   KEGG R03084

7. Shikimate:NADP+ 3-oxidoreductase (rxn01740_c0), EC 1.1.1.25, 1.1.1.282
   NADPH + H+ + 3-Dehydroshikimate → NADP + Shikimate  (cytosol)
   KEGG R02413

8. ATP:shikimate 3-phosphotransferase (rxn01739_c0), EC 2.7.1.71
   ATP + Shikimate → ADP + H+ + 3-phosphoshikimate  (cytosol)
   KEGG R02412

9. Phosphoenolpyruvate:3-phosphoshikimate 5-O-(1-carboxyvinyl)-transferase (rxn02476_c0), EC 2.5.1.19
   Phosphoenolpyruvate + 3-phosphoshikimate → Phosphate + 5-O--1-Carboxyvinyl-3-phosphoshikimate  (cytosol)
   KEGG R03460

10. 5-O-(1-Carboxyvinyl)-3-phosphoshikimate phosphate-lyase (chorismate-forming) (rxn01255_c0), EC 4.2.3.5
   5-O--1-Carboxyvinyl-3-phosphoshikimate → Phosphate + Chorismate  (cytosol)
   KEGG R01714

11. 3-Dehydroshikimate hydro-lyase (rxn01188_c0), EC 4.2.1.118
   3-Dehydroshikimate → H2O + Protocatechuate  (cytosol)
   KEGG R01627